AGORA2 Staphylococcus aureus A8819: ROS detoxification
Organism: Staphylococcus aureus A8819
3 reactions and 8 genes.

1. Superoxide Dismutase (SPODM), EC 1.15.1.1
   2 proton + 2 superoxide => Hydrogen peroxide + O2  (cytosol)
   Genes: (SMAG_RS07465 or SMAG_RS13680) or (SMAG_RS07465 or SMAG_RS13680)

2. hydrogen peroxide reductase (thioredoxin) (THIORDXi), EC 1.11.1.7
   Hydrogen peroxide + Reduced thioredoxin => 2 Water + Oxidized thioredoxin  (cytosol)
   Genes: SMAG_RS12995 or SMAG_RS06665 or SMAG_RS13025 or SMAG_RS16720 or SMAG_RS10135

3. Hydrogen-Peroxide:Hydrogen-Peroxide Oxidoreductase Ec:1.11.1.6 (r0010)
   2 Hydrogen peroxide => 2 Water + O2  (cytosol)
   Genes: SMAG_RS11770